Toluene degradation - Pseudomonas sp. NS1(2017)
KEGG pathway psns00623
Organism: Pseudomonas sp. NS1(2017) (Prokaryotes > Bacteria > other Gammaproteobacteria > Pseudomonas)
Genes are placed on KEGG's reference pathway by orthology. The organism may not use every step.
Only part of this genome's gene assignments is listed here.
Class: Metabolism > Xenobiotics biodegradation and metabolism

## Reactions
  4-Methylcatechol => 3-Methyl-cis,cis-hexadienedioate. 4-Methylcatechol + Oxygen <=> 3-Methyl-cis,cis-hexadienedioate (R05299, EC 1.13.11.1). Catalysed by catechol 1,2-dioxygenase: catA (CI807_00940).
  3-Methyl-cis,cis-hexadienedioate => 4-Methylmuconolactone. 4-Methylmuconolactone <=> 3-Methyl-cis,cis-hexadienedioate (R05300, EC 5.5.1.1). Catalysed by muconate cycloisomerase: CI807_00950.
  3-Methyl-cis,cis-hexadienedioate <=> 3-Methylmuconolactone (R09229, EC 5.5.1.1). Catalysed by muconate cycloisomerase: CI807_00950.
  3-Chloro-2-methyldienelactone => 3-Chloro-2-methylmaleylacetate. 3-Chloro-2-methyldienelactone + H2O <=> 3-Chloro-2-methylmaleylacetate (R09220, EC 3.1.1.45). Catalysed by carboxymethylenebutenolidase: CI807_12035, CI807_23730.
  2-Chloro-5-methyl-cis-dienelactone => 2-Chloro-5-methylmaleylacetate. 2-Chloro-5-methyl-cis-dienelactone + H2O <=> 2-Chloro-5-methylmaleylacetate (R09222, EC 3.1.1.45). Catalysed by carboxymethylenebutenolidase: CI807_12035, CI807_23730.
